A KEGG organism pathway
Organism: Lactobacillus helveticus R0052 (Prokaryotes > Bacteria > Bacilli > Lactobacillus) (part 1 of 3)
Genes are placed on KEGG's reference pathway by orthology. The organism may not use every step.

Reaction sequence 1
1. Acetyl-[acyl-carrier protein] + Malonyl-[acyl-carrier protein] <=> Acetoacetyl-[acp]. Acetyl-[acyl-carrier protein] + Malonyl-[acyl-carrier protein] <=> Acetoacetyl-[acp] + CO2 + Acyl-carrier protein (R04355, EC 2.3.1.179). Catalysed by 3-oxoacyl-[acyl-carrier-protein] synthase II: R0052_11010.
2. Acetoacetyl-[acp] <=> (3R)-3-Hydroxybutanoyl-[acyl-carrier protein]. (3R)-3-Hydroxybutanoyl-[acyl-carrier protein] + NADP+ <=> Acetoacetyl-[acp] + NADPH + H+ (R04533, EC 1.1.1.100). Catalysed by 3-oxoacyl-[acyl-carrier protein] reductase: R0052_08430, R0052_11015.
3. (3R)-3-Hydroxybutanoyl-[acyl-carrier protein] <=> But-2-enoyl-[acyl-carrier protein]. (3R)-3-Hydroxybutanoyl-[acyl-carrier protein] <=> But-2-enoyl-[acyl-carrier protein] + H2O (R04428, EC 4.2.1.59). Catalysed by 3-hydroxyacyl-[acyl-carrier-protein] dehydratase: R0052_11000, R0052_11040.
4. But-2-enoyl-[acyl-carrier protein] <=> Butyryl-[acp]. Butyryl-[acp] + NAD+ <=> But-2-enoyl-[acyl-carrier protein] + NADH + H+ (R04429, EC 1.3.1.9). Catalysed by enoyl-[acyl-carrier protein] reductase I: R0052_10980. Alternatively: Butyryl-[acp] + NADP+ <=> But-2-enoyl-[acyl-carrier protein] + NADPH + H+ (R04430, EC 1.3.1.10). Catalysed by enoyl-[acyl-carrier protein] reductase I: R0052_10980.
5. Butyryl-[acp] + Malonyl-[acyl-carrier protein] <=> 3-Oxohexanoyl-[acp]. Butyryl-[acp] + Malonyl-[acyl-carrier protein] <=> 3-Oxohexanoyl-[acp] + CO2 + Acyl-carrier protein (R04952, EC 2.3.1.179). Catalysed by 3-oxoacyl-[acyl-carrier-protein] synthase II: R0052_11010.
6. 3-Oxohexanoyl-[acp] <=> (3R)-3-Hydroxyhexanoyl-[acyl-carrier protein]. (3R)-3-Hydroxyhexanoyl-[acyl-carrier protein] + NADP+ <=> 3-Oxohexanoyl-[acp] + NADPH + H+ (R04953, EC 1.1.1.100). Catalysed by 3-oxoacyl-[acyl-carrier protein] reductase: R0052_08430, R0052_11015.
7. (3R)-3-Hydroxyhexanoyl-[acyl-carrier protein] <=> trans-Hex-2-enoyl-[acp]. (3R)-3-Hydroxyhexanoyl-[acyl-carrier protein] <=> trans-Hex-2-enoyl-[acp] + H2O (R04954, EC 4.2.1.59). Catalysed by 3-hydroxyacyl-[acyl-carrier-protein] dehydratase: R0052_11000, R0052_11040.
8. trans-Hex-2-enoyl-[acp] <=> Hexanoyl-[acp]. Hexanoyl-[acp] + NAD+ <=> trans-Hex-2-enoyl-[acp] + NADH + H+ (R04955, EC 1.3.1.9). Catalysed by enoyl-[acyl-carrier protein] reductase I: R0052_10980. Alternatively: Hexanoyl-[acp] + NADP+ <=> trans-Hex-2-enoyl-[acp] + NADPH + H+ (R04956, EC 1.3.1.10). Catalysed by enoyl-[acyl-carrier protein] reductase I: R0052_10980.
9. Hexanoyl-[acp] + Malonyl-[acyl-carrier protein] <=> 3-Oxooctanoyl-[acp]. Hexanoyl-[acp] + Malonyl-[acyl-carrier protein] <=> 3-Oxooctanoyl-[acp] + CO2 + Acyl-carrier protein (R04957, EC 2.3.1.179). Catalysed by 3-oxoacyl-[acyl-carrier-protein] synthase II: R0052_11010.
10. 3-Oxooctanoyl-[acp] <=> (3R)-3-Hydroxyoctanoyl-[acyl-carrier protein]. (3R)-3-Hydroxyoctanoyl-[acyl-carrier protein] + NADP+ <=> 3-Oxooctanoyl-[acp] + NADPH + H+ (R04536, EC 1.1.1.100). Catalysed by 3-oxoacyl-[acyl-carrier protein] reductase: R0052_08430, R0052_11015.
11. (3R)-3-Hydroxyoctanoyl-[acyl-carrier protein] <=> trans-Oct-2-enoyl-[acp]. (3R)-3-Hydroxyoctanoyl-[acyl-carrier protein] <=> trans-Oct-2-enoyl-[acp] + H2O (R04537, EC 4.2.1.59). Catalysed by 3-hydroxyacyl-[acyl-carrier-protein] dehydratase: R0052_11000, R0052_11040.
12. trans-Oct-2-enoyl-[acp] <=> Octanoyl-[acp]. Octanoyl-[acp] + NAD+ <=> trans-Oct-2-enoyl-[acp] + NADH + H+ (R04958, EC 1.3.1.9). Catalysed by enoyl-[acyl-carrier protein] reductase I: R0052_10980. Alternatively: Octanoyl-[acp] + NADP+ <=> trans-Oct-2-enoyl-[acp] + NADPH + H+ (R04959, EC 1.3.1.10). Catalysed by enoyl-[acyl-carrier protein] reductase I: R0052_10980.
13. Octanoyl-[acp] + Malonyl-[acyl-carrier protein] <=> 3-Oxodecanoyl-[acp]. Octanoyl-[acp] + Malonyl-[acyl-carrier protein] <=> 3-Oxodecanoyl-[acp] + CO2 + Acyl-carrier protein (R04960, EC 2.3.1.179). Catalysed by 3-oxoacyl-[acyl-carrier-protein] synthase II: R0052_11010.
14. 3-Oxodecanoyl-[acp] <=> (3R)-3-Hydroxydecanoyl-[acyl-carrier protein]. (3R)-3-Hydroxydecanoyl-[acyl-carrier protein] + NADP+ <=> 3-Oxodecanoyl-[acp] + NADPH (R04534, EC 1.1.1.100). Catalysed by 3-oxoacyl-[acyl-carrier protein] reductase: R0052_08430, R0052_11015.
15. (3R)-3-Hydroxydecanoyl-[acyl-carrier protein] <=> trans-Dec-2-enoyl-[acp]. (3R)-3-Hydroxydecanoyl-[acyl-carrier protein] <=> trans-Dec-2-enoyl-[acp] + H2O (R04535, EC 4.2.1.59). Catalysed by 3-hydroxyacyl-[acyl-carrier-protein] dehydratase: R0052_11000, R0052_11040.
16. trans-Dec-2-enoyl-[acp] <=> Decanoyl-[acp]. Decanoyl-[acp] + NAD+ <=> trans-Dec-2-enoyl-[acp] + NADH + H+ (R04961, EC 1.3.1.9). Catalysed by enoyl-[acyl-carrier protein] reductase I: R0052_10980. Alternatively: Decanoyl-[acp] + NADP+ <=> trans-Dec-2-enoyl-[acp] + NADPH + H+ (R04962, EC 1.3.1.10). Catalysed by enoyl-[acyl-carrier protein] reductase I: R0052_10980.
17. Decanoyl-[acp] + Malonyl-[acyl-carrier protein] <=> 3-Oxododecanoyl-[acp]. Decanoyl-[acp] + Malonyl-[acyl-carrier protein] <=> 3-Oxododecanoyl-[acp] + CO2 + Acyl-carrier protein (R04963, EC 2.3.1.179). Catalysed by 3-oxoacyl-[acyl-carrier-protein] synthase II: R0052_11010.
18. 3-Oxododecanoyl-[acp] <=> (3R)-3-Hydroxydodecanoyl-[acyl-carrier protein]. (3R)-3-Hydroxydodecanoyl-[acyl-carrier protein] + NADP+ <=> 3-Oxododecanoyl-[acp] + NADPH + H+ (R04964, EC 1.1.1.100). Catalysed by 3-oxoacyl-[acyl-carrier protein] reductase: R0052_08430, R0052_11015.
19. (3R)-3-Hydroxydodecanoyl-[acyl-carrier protein] <=> trans-Dodec-2-enoyl-[acp]. (3R)-3-Hydroxydodecanoyl-[acyl-carrier protein] <=> trans-Dodec-2-enoyl-[acp] + H2O (R04965, EC 4.2.1.59). Catalysed by 3-hydroxyacyl-[acyl-carrier-protein] dehydratase: R0052_11000, R0052_11040.
20. trans-Dodec-2-enoyl-[acp] <=> Dodecanoyl-[acyl-carrier protein]. Dodecanoyl-[acyl-carrier protein] + NAD+ <=> trans-Dodec-2-enoyl-[acp] + NADH + H+ (R04724, EC 1.3.1.9). Catalysed by enoyl-[acyl-carrier protein] reductase I: R0052_10980. Alternatively: Dodecanoyl-[acyl-carrier protein] + NADP+ <=> trans-Dodec-2-enoyl-[acp] + NADPH + H+ (R04725, EC 1.3.1.10). Catalysed by enoyl-[acyl-carrier protein] reductase I: R0052_10980.
21. Dodecanoyl-[acyl-carrier protein] + Malonyl-[acyl-carrier protein] <=> 3-Oxotetradecanoyl-[acp]. Dodecanoyl-[acyl-carrier protein] + Malonyl-[acyl-carrier protein] <=> 3-Oxotetradecanoyl-[acp] + CO2 + Acyl-carrier protein (R04726, EC 2.3.1.179). Catalysed by 3-oxoacyl-[acyl-carrier-protein] synthase II: R0052_11010.
22. 3-Oxotetradecanoyl-[acp] <=> (3R)-3-Hydroxytetradecanoyl-[acyl-carrier protein]. (3R)-3-Hydroxytetradecanoyl-[acyl-carrier protein] + NADP+ <=> 3-Oxotetradecanoyl-[acp] + NADPH + H+ (R04566, EC 1.1.1.100). Catalysed by 3-oxoacyl-[acyl-carrier protein] reductase: R0052_08430, R0052_11015.
23. (3R)-3-Hydroxytetradecanoyl-[acyl-carrier protein] <=> trans-Tetradec-2-enoyl-[acp]. (3R)-3-Hydroxytetradecanoyl-[acyl-carrier protein] <=> trans-Tetradec-2-enoyl-[acp] + H2O (R04568, EC 4.2.1.59). Catalysed by 3-hydroxyacyl-[acyl-carrier-protein] dehydratase: R0052_11000, R0052_11040.
24. trans-Tetradec-2-enoyl-[acp] <=> Tetradecanoyl-[acp]. Tetradecanoyl-[acp] + NAD+ <=> trans-Tetradec-2-enoyl-[acp] + NADH + H+ (R04966, EC 1.3.1.9). Catalysed by enoyl-[acyl-carrier protein] reductase I: R0052_10980. Alternatively: Tetradecanoyl-[acp] + NADP+ <=> trans-Tetradec-2-enoyl-[acp] + NADPH + H+ (R04967, EC 1.3.1.10). Catalysed by enoyl-[acyl-carrier protein] reductase I: R0052_10980.
25. Tetradecanoyl-[acp] + Malonyl-[acyl-carrier protein] <=> 3-Oxohexadecanoyl-[acp]. Tetradecanoyl-[acp] + Malonyl-[acyl-carrier protein] <=> 3-Oxohexadecanoyl-[acp] + CO2 + Acyl-carrier protein (R04968, EC 2.3.1.179). Catalysed by 3-oxoacyl-[acyl-carrier-protein] synthase II: R0052_11010.
26. 3-Oxohexadecanoyl-[acp] <=> (3R)-3-Hydroxypalmitoyl-[acyl-carrier protein]. (3R)-3-Hydroxypalmitoyl-[acyl-carrier protein] + NADP+ <=> 3-Oxohexadecanoyl-[acp] + NADPH + H+ (R04543, EC 1.1.1.100). Catalysed by 3-oxoacyl-[acyl-carrier protein] reductase: R0052_08430, R0052_11015.
27. (3R)-3-Hydroxypalmitoyl-[acyl-carrier protein] <=> trans-Hexadec-2-enoyl-[acp]. (3R)-3-Hydroxypalmitoyl-[acyl-carrier protein] <=> trans-Hexadec-2-enoyl-[acp] + H2O (R04544, EC 4.2.1.59). Catalysed by 3-hydroxyacyl-[acyl-carrier-protein] dehydratase: R0052_11000, R0052_11040.
28. trans-Hexadec-2-enoyl-[acp] <=> Hexadecanoyl-[acp]. Hexadecanoyl-[acp] + NAD+ <=> trans-Hexadec-2-enoyl-[acp] + NADH + H+ (R04969, EC 1.3.1.9). Catalysed by enoyl-[acyl-carrier protein] reductase I: R0052_10980. Alternatively: Hexadecanoyl-[acp] + NADP+ <=> trans-Hexadec-2-enoyl-[acp] + NADPH + H+ (R04970, EC 1.3.1.10). Catalysed by enoyl-[acyl-carrier protein] reductase I: R0052_10980.

Reaction sequence 2
1. 5-Phospho-alpha-D-ribose 1-diphosphate + L-Glutamine <=> 5-Phosphoribosylamine. 5-Phosphoribosylamine + Diphosphate + L-Glutamate <=> L-Glutamine + 5-Phospho-alpha-D-ribose 1-diphosphate + H2O (R01072, EC 2.4.2.14). Catalysed by amidophosphoribosyltransferase: R0052_03270.
2. 5-Phosphoribosylamine <=> 5'-Phosphoribosylglycinamide. ATP + 5-Phosphoribosylamine + Glycine <=> ADP + Orthophosphate + 5'-Phosphoribosylglycinamide (R04144, EC 6.3.4.13). Catalysed by phosphoribosylamine---glycine ligase: R0052_03290.
3. 5'-Phosphoribosylglycinamide <=> 5'-Phosphoribosyl-N-formylglycinamide. 10-Formyltetrahydrofolate + 5'-Phosphoribosylglycinamide <=> Tetrahydrofolate + 5'-Phosphoribosyl-N-formylglycinamide (R04325, EC 2.1.2.2). Catalysed by phosphoribosylglycinamide formyltransferase 1: R0052_03280.
4. 5'-Phosphoribosyl-N-formylglycinamide <=> 2-(Formamido)-N1-(5'-phosphoribosyl)acetamidine. ATP + 5'-Phosphoribosyl-N-formylglycinamide + L-Glutamine + H2O <=> ADP + Orthophosphate + 2-(Formamido)-N1-(5'-phosphoribosyl)acetamidine + L-Glutamate (R04463, EC 6.3.5.3). Catalysed by phosphoribosylformylglycinamidine synthase subunit PurS: R0052_03255; phosphoribosylformylglycinamidine synthase subunit PurQ / glutaminase: R0052_03260; phosphoribosylformylglycinamidine synthase subunit PurL: R0052_03265.
5. 2-(Formamido)-N1-(5'-phosphoribosyl)acetamidine <=> Aminoimidazole ribotide. ATP + 2-(Formamido)-N1-(5'-phosphoribosyl)acetamidine <=> ADP + Orthophosphate + Aminoimidazole ribotide (R04208, EC 6.3.3.1). Catalysed by phosphoribosylformylglycinamidine cyclo-ligase: R0052_03275.
6. Aminoimidazole ribotide <=> 5-Carboxyamino-1-(5-phospho-D-ribosyl)imidazole. ATP + Aminoimidazole ribotide + HCO3- <=> ADP + Orthophosphate + 5-Carboxyamino-1-(5-phospho-D-ribosyl)imidazole (R07404, EC 6.3.4.18). Catalysed by 5-(carboxyamino)imidazole ribonucleotide synthase: R0052_03245.
7. 5-Carboxyamino-1-(5-phospho-D-ribosyl)imidazole <=> 1-(5-Phospho-D-ribosyl)-5-amino-4-imidazolecarboxylate (R07405, EC 5.4.99.18). Catalysed by 5-(carboxyamino)imidazole ribonucleotide mutase: R0052_03240.
8. 1-(5-Phospho-D-ribosyl)-5-amino-4-imidazolecarboxylate <=> 1-(5'-Phosphoribosyl)-5-amino-4-(N-succinocarboxamide)-imidazole. ATP + 1-(5-Phospho-D-ribosyl)-5-amino-4-imidazolecarboxylate + L-Aspartate <=> ADP + Orthophosphate + 1-(5'-Phosphoribosyl)-5-amino-4-(N-succinocarboxamide)-imidazole (R04591, EC 6.3.2.6). Catalysed by phosphoribosylaminoimidazole-succinocarboxamide synthase: R0052_03250.
9. 1-(5'-Phosphoribosyl)-5-amino-4-(N-succinocarboxamide)-imidazole <=> 1-(5'-Phosphoribosyl)-5-amino-4-imidazolecarboxamide. 1-(5'-Phosphoribosyl)-5-amino-4-(N-succinocarboxamide)-imidazole <=> Fumarate + 1-(5'-Phosphoribosyl)-5-amino-4-imidazolecarboxamide (R04559, EC 4.3.2.2). Catalysed by adenylosuccinate lyase: R0052_11420.
10. 1-(5'-Phosphoribosyl)-5-amino-4-imidazolecarboxamide <=> 1-(5'-Phosphoribosyl)-5-formamido-4-imidazolecarboxamide. 10-Formyltetrahydrofolate + 1-(5'-Phosphoribosyl)-5-amino-4-imidazolecarboxamide <=> Tetrahydrofolate + 1-(5'-Phosphoribosyl)-5-formamido-4-imidazolecarboxamide (R04560, EC 2.1.2.3). Catalysed by phosphoribosylaminoimidazolecarboxamide formyltransferase / IMP cyclohydrolase: R0052_03285.
11. 1-(5'-Phosphoribosyl)-5-formamido-4-imidazolecarboxamide <=> IMP. IMP + H2O <=> 1-(5'-Phosphoribosyl)-5-formamido-4-imidazolecarboxamide (R01127, EC 3.5.4.10). Catalysed by phosphoribosylaminoimidazolecarboxamide formyltransferase / IMP cyclohydrolase: R0052_03285.

Reaction sequence 3
1. L-Aspartate <=> 4-Phospho-L-aspartate. ATP + L-Aspartate <=> ADP + 4-Phospho-L-aspartate (R00480, EC 2.7.2.4). Catalysed by aspartate kinase: R0052_07405.
2. 4-Phospho-L-aspartate <=> L-Aspartate 4-semialdehyde. L-Aspartate 4-semialdehyde + Orthophosphate + NADP+ <=> 4-Phospho-L-aspartate + NADPH + H+ (R02291, EC 1.2.1.11). Catalysed by aspartate-semialdehyde dehydrogenase: R0052_07370.
3. L-Aspartate 4-semialdehyde <=> (2S,4S)-4-Hydroxy-2,3,4,5-tetrahydrodipicolinate. L-Aspartate 4-semialdehyde + Pyruvate <=> (2S,4S)-4-Hydroxy-2,3,4,5-tetrahydrodipicolinate + H2O (R10147, EC 4.3.3.7). Catalysed by 4-hydroxy-tetrahydrodipicolinate synthase: R0052_07385.
4. (2S,4S)-4-Hydroxy-2,3,4,5-tetrahydrodipicolinate <=> 2,3,4,5-Tetrahydrodipicolinate. 2,3,4,5-Tetrahydrodipicolinate + NAD+ + H2O <=> (2S,4S)-4-Hydroxy-2,3,4,5-tetrahydrodipicolinate + NADH + H+ (R04198, EC 1.17.1.8). Catalysed by 4-hydroxy-tetrahydrodipicolinate reductase: R0052_07380. Alternatively: 2,3,4,5-Tetrahydrodipicolinate + NADP+ + H2O <=> (2S,4S)-4-Hydroxy-2,3,4,5-tetrahydrodipicolinate + NADPH + H+ (R04199, EC 1.17.1.8). Catalysed by 4-hydroxy-tetrahydrodipicolinate reductase: R0052_07380.
5. 2,3,4,5-Tetrahydrodipicolinate <=> N-Acetyl-L-2-amino-6-oxopimelate. 2,3,4,5-Tetrahydrodipicolinate + Acetyl-CoA + H2O <=> N-Acetyl-L-2-amino-6-oxopimelate + CoA (R04364, EC 2.3.1.89). Catalysed by tetrahydrodipicolinate N-acetyltransferase: R0052_07395.
6. N-Acetyl-L-2-amino-6-oxopimelate <=> N6-Acetyl-LL-2,6-diaminoheptanedioate. N6-Acetyl-LL-2,6-diaminoheptanedioate + 2-Oxoglutarate <=> N-Acetyl-L-2-amino-6-oxopimelate + L-Glutamate (R04467, EC 2.6.1.-). Catalysed by aminotransferase: R0052_06890, R0052_07375.
7. N6-Acetyl-LL-2,6-diaminoheptanedioate <=> LL-2,6-Diaminoheptanedioate. N6-Acetyl-LL-2,6-diaminoheptanedioate + H2O <=> Acetate + LL-2,6-Diaminoheptanedioate (R02733, EC 3.5.1.47). Catalysed by N-acetyldiaminopimelate deacetylase: R0052_07390.
8. LL-2,6-Diaminoheptanedioate <=> meso-2,6-Diaminoheptanedioate (R02735, EC 5.1.1.7). Catalysed by diaminopimelate epimerase: dapF (R0052_07410).
9. meso-2,6-Diaminoheptanedioate <=> L-Lysine. meso-2,6-Diaminoheptanedioate <=> L-Lysine + CO2 (R00451, EC 4.1.1.20). Catalysed by diaminopimelate decarboxylase: R0052_07400.

Reaction sequence 4
1. D-Fructose 6-phosphate <=> D-Glucosamine 6-phosphate. L-Glutamine + D-Fructose 6-phosphate <=> L-Glutamate + D-Glucosamine 6-phosphate (R00768, EC 2.6.1.16). Catalysed by glutamine---fructose-6-phosphate transaminase (isomerizing): R0052_09440.
2. D-Glucosamine 6-phosphate <=> alpha-D-Glucosamine 1-phosphate. alpha-D-Glucosamine 1-phosphate <=> D-Glucosamine 6-phosphate (R02060, EC 5.4.2.10). Catalysed by phosphoglucosamine mutase: glmM (R0052_08120).
3. alpha-D-Glucosamine 1-phosphate <=> N-Acetyl-alpha-D-glucosamine 1-phosphate. Acetyl-CoA + alpha-D-Glucosamine 1-phosphate <=> CoA + N-Acetyl-alpha-D-glucosamine 1-phosphate (R05332, EC 2.3.1.157). Catalysed by bifunctional UDP-N-acetylglucosamine pyrophosphorylase / glucosamine-1-phosphate N-acetyltransferase: glmU (R0052_01260).
4. N-Acetyl-alpha-D-glucosamine 1-phosphate <=> UDP-N-acetyl-alpha-D-glucosamine. UTP + N-Acetyl-alpha-D-glucosamine 1-phosphate <=> Diphosphate + UDP-N-acetyl-alpha-D-glucosamine (R00416, EC 2.7.7.23). Catalysed by bifunctional UDP-N-acetylglucosamine pyrophosphorylase / glucosamine-1-phosphate N-acetyltransferase: glmU.
5. UDP-N-acetyl-alpha-D-glucosamine <=> UDP-N-acetyl-3-(1-carboxyvinyl)-D-glucosamine. Phosphoenolpyruvate + UDP-N-acetyl-alpha-D-glucosamine <=> UDP-N-acetyl-3-(1-carboxyvinyl)-D-glucosamine + Orthophosphate (R00660, EC 2.5.1.7). Catalysed by UDP-N-acetylglucosamine 1-carboxyvinyltransferase: R0052_01325.
6. UDP-N-acetyl-3-(1-carboxyvinyl)-D-glucosamine <=> UDP-N-acetylmuramate. UDP-N-acetylmuramate + NAD+ <=> UDP-N-acetyl-3-(1-carboxyvinyl)-D-glucosamine + NADH + H+ (R03191, EC 1.3.1.98). Catalysed by UDP-N-acetylmuramate dehydrogenase: murB (R0052_08155). Alternatively: UDP-N-acetylmuramate + NADP+ <=> UDP-N-acetyl-3-(1-carboxyvinyl)-D-glucosamine + NADPH + H+ (R03192, EC 1.3.1.98). Catalysed by UDP-N-acetylmuramate dehydrogenase: murB.

Reaction sequence 5
1. Glycerone phosphate <=> D-Glyceraldehyde 3-phosphate. D-Glyceraldehyde 3-phosphate <=> Glycerone phosphate (R01015, EC 5.3.1.1). Catalysed by triosephosphate isomerase (TIM): tpiA (R0052_08190).
2. D-Glyceraldehyde 3-phosphate <=> 3-Phospho-D-glyceroyl phosphate. D-Glyceraldehyde 3-phosphate + Orthophosphate + NAD+ <=> 3-Phospho-D-glyceroyl phosphate + NADH + H+ (R01061, EC 1.2.1.12). Catalysed by glyceraldehyde 3-phosphate dehydrogenase (phosphorylating): R0052_08200.
3. 3-Phospho-D-glyceroyl phosphate <=> 3-Phospho-D-glycerate. ATP + 3-Phospho-D-glycerate <=> ADP + 3-Phospho-D-glyceroyl phosphate (R01512, EC 2.7.2.3). Catalysed by phosphoglycerate kinase: pgk (R0052_08195).
4. 3-Phospho-D-glycerate <=> 2-Phospho-D-glycerate. 2-Phospho-D-glycerate <=> 3-Phospho-D-glycerate (R01518, EC 5.4.2.11). Catalysed by 2,3-bisphosphoglycerate-dependent phosphoglycerate mutase: gpmA (R0052_01055), R0052_01820.
5. 2-Phospho-D-glycerate <=> Phosphoenolpyruvate. 2-Phospho-D-glycerate <=> Phosphoenolpyruvate + H2O (R00658, EC 4.2.1.11). Catalysed by enolase 1/2/3: eno (R0052_00220), eno (R0052_07215).
6. Phosphoenolpyruvate <=> Pyruvate. ATP + Pyruvate <=> ADP + Phosphoenolpyruvate (R00200, EC 2.7.1.40). Catalysed by pyruvate kinase: R0052_06780.

Reaction sequence 6
1. beta-D-Glucose 6-phosphate <=> D-Glucono-1,5-lactone 6-phosphate. beta-D-Glucose 6-phosphate + NADP+ <=> D-Glucono-1,5-lactone 6-phosphate + NADPH + H+ (R02736, EC 1.1.1.363, 1.1.1.49). Catalysed by glucose-6-phosphate 1-dehydrogenase: R0052_02485. Alternatively: beta-D-Glucose 6-phosphate + NAD+ <=> D-Glucono-1,5-lactone 6-phosphate + NADH + H+ (R10907, EC 1.1.1.363). Catalysed by glucose-6-phosphate 1-dehydrogenase: R0052_02485.
2. D-Glucono-1,5-lactone 6-phosphate <=> 6-Phospho-D-gluconate. D-Glucono-1,5-lactone 6-phosphate + H2O <=> 6-Phospho-D-gluconate (R02035, EC 3.1.1.31). Catalysed by 6-phosphogluconolactonase: R0052_08475.
3. 6-Phospho-D-gluconate <=> D-Ribulose 5-phosphate. 6-Phospho-D-gluconate + NADP+ <=> D-Ribulose 5-phosphate + CO2 + NADPH + H+ (R01528, EC 1.1.1.44). Catalysed by 6-phosphogluconate dehydrogenase: R0052_11930. Alternatively: 6-Phospho-D-gluconate + NAD+ <=> D-Ribulose 5-phosphate + CO2 + NADH + H+ (R10221, EC 1.1.1.343). Catalysed by 6-phosphogluconate dehydrogenase: R0052_11930.

Reaction sequence 7
1. Pantothenate <=> D-4'-Phosphopantothenate. ATP + Pantothenate <=> ADP + D-4'-Phosphopantothenate (R03018, EC 2.7.1.33). Catalysed by type I pantothenate kinase: R0052_09660.
2. D-4'-Phosphopantothenate <=> (R)-4'-Phosphopantothenoyl-L-cysteine. CTP + D-4'-Phosphopantothenate + L-Cysteine <=> CMP + Diphosphate + (R)-4'-Phosphopantothenoyl-L-cysteine (R04231, EC 6.3.2.5). Catalysed by phosphopantothenoylcysteine decarboxylase / phosphopantothenate---cysteine ligase: R0052_06880.
3. (R)-4'-Phosphopantothenoyl-L-cysteine <=> Pantetheine 4'-phosphate. (R)-4'-Phosphopantothenoyl-L-cysteine <=> Pantetheine 4'-phosphate + CO2 (R03269, EC 4.1.1.36). Catalysed by phosphopantothenoylcysteine decarboxylase / phosphopantothenate---cysteine ligase: R0052_06880.
4. Pantetheine 4'-phosphate <=> Dephospho-CoA. ATP + Pantetheine 4'-phosphate <=> Diphosphate + Dephospho-CoA (R03035, EC 2.7.7.3). Catalysed by pantetheine-phosphate adenylyltransferase: coaD (R0052_07485).
5. Dephospho-CoA <=> CoA. ATP + Dephospho-CoA <=> ADP + CoA (R00130, EC 2.7.1.24). Catalysed by dephospho-CoA kinase: coaE (R0052_03355).

Reaction sequence 8
1. Tetrahydrofolate <=> 5,10-Methylenetetrahydrofolate. 5,10-Methylenetetrahydrofolate + Glycine + H2O <=> Tetrahydrofolate + L-Serine (R00945, EC 2.1.2.1). Catalysed by glycine hydroxymethyltransferase: glyA (R0052_01415).
2. 5,10-Methylenetetrahydrofolate <=> 5,10-Methenyltetrahydrofolate. 5,10-Methylenetetrahydrofolate + NADP+ <=> 5,10-Methenyltetrahydrofolate + NADPH (R01220, EC 1.5.1.5). Catalysed by methylenetetrahydrofolate dehydrogenase (NADP+) / methenyltetrahydrofolate cyclohydrolase: R0052_04415.
3. 5,10-Methenyltetrahydrofolate <=> 10-Formyltetrahydrofolate. 5,10-Methenyltetrahydrofolate + H2O <=> 10-Formyltetrahydrofolate + H+ (R01655, EC 3.5.4.9). Catalysed by methylenetetrahydrofolate dehydrogenase (NADP+) / methenyltetrahydrofolate cyclohydrolase: R0052_04415.
4. 10-Formyltetrahydrofolate <=> Tetrahydrofolate. Tetrahydrofolate + Formate + ATP <=> ADP + Orthophosphate + 10-Formyltetrahydrofolate (R00943, EC 6.3.4.3). Catalysed by formate--tetrahydrofolate ligase: R0052_03235, R0052_05260.

Reaction sequence 9
1. D-Galactose <=> alpha-D-Galactose (R10619, EC 5.1.3.3). Catalysed by aldose 1-epimerase: R0052_03880.
2. alpha-D-Galactose <=> alpha-D-Galactose 1-phosphate. ATP + alpha-D-Galactose <=> ADP + alpha-D-Galactose 1-phosphate (R01092, EC 2.7.1.6). Catalysed by galactokinase: R0052_03870.
3. alpha-D-Galactose 1-phosphate + UDP-glucose <=> UDP-alpha-D-galactose + D-Glucose 1-phosphate. UDP-glucose + alpha-D-Galactose 1-phosphate <=> D-Glucose 1-phosphate + UDP-alpha-D-galactose (R00955, EC 2.7.7.12). Catalysed by UDPglucose--hexose-1-phosphate uridylyltransferase: R0052_03875.
4. UDP-alpha-D-galactose <=> UDP-glucose. UDP-glucose <=> UDP-alpha-D-galactose (R00291, EC 5.1.3.2). Catalysed by UDP-glucose 4-epimerase: R0052_03720.

Reaction sequence 10 (genes listed for only part of it)
1. Acetyl-CoA <=> Malonyl-CoA. ATP + Acetyl-CoA + HCO3- <=> ADP + Orthophosphate + Malonyl-CoA (R00742, EC 6.4.1.2). Catalysed by acetyl-CoA carboxylase, biotin carboxylase subunit: R0052_10995; acetyl-CoA carboxylase carboxyl transferase subunit alpha: R0052_10985; acetyl-CoA carboxylase carboxyl transferase subunit beta: R0052_10990; acetyl-CoA carboxylase biotin carboxyl carrier protein: R0052_11005.
2. Malonyl-CoA <=> Malonyl-[acyl-carrier protein]. Malonyl-CoA + Acyl-carrier protein <=> CoA + Malonyl-[acyl-carrier protein] (R01626, EC 2.3.1.39). Catalysed by [acyl-carrier-protein] S-malonyltransferase: R0052_11020.
3. From the substrate of step 1: Acetyl-CoA <=> Acetyl-[acyl-carrier protein]. Reaction R01624. No gene is listed for this step.
4. Acetyl-[acyl-carrier protein] + Malonyl-[acyl-carrier protein] <=> Acetoacetyl-[acp]. Reaction R04355 (R0052_11010), as in step 1 of reaction sequence 1.
* Alternative to steps 3-4: Acetyl-CoA + Malonyl-[acyl-carrier protein] <=> Acetoacetyl-[acp]. Acetyl-CoA + Malonyl-[acyl-carrier protein] <=> Acetoacetyl-[acp] + CoA + CO2 (R10707, EC 2.3.1.180). Catalysed by 3-oxoacyl-[acyl-carrier-protein] synthase III: R0052_11030.

Reaction sequence 11
1. D-Glucose 1-phosphate <=> dTDP-glucose. dTTP + D-Glucose 1-phosphate <=> Diphosphate + dTDP-glucose (R02328, EC 2.7.7.24). Catalysed by glucose-1-phosphate thymidylyltransferase: R0052_10010.
2. dTDP-glucose <=> dTDP-4-oxo-6-deoxy-D-glucose. dTDP-glucose <=> dTDP-4-oxo-6-deoxy-D-glucose + H2O (R06513, EC 4.2.1.46). Catalysed by dTDP-glucose 4,6-dehydratase: R0052_10015.
3. dTDP-4-oxo-6-deoxy-D-glucose <=> dTDP-4-dehydro-beta-L-rhamnose (R06514, EC 5.1.3.13). Catalysed by dTDP-4-dehydrorhamnose 3,5-epimerase: R0052_10005.
4. dTDP-4-dehydro-beta-L-rhamnose <=> dTDP-L-rhamnose. dTDP-L-rhamnose + NADP+ <=> dTDP-4-dehydro-beta-L-rhamnose + NADPH + H+ (R02777, EC 1.1.1.133). Catalysed by dTDP-4-dehydrorhamnose reductase: R0052_09880, R0052_10000.

Reaction sequence 12 (genes listed for only part of it)
1. D-Glucose 1-phosphate <=> UDP-glucose. UTP + D-Glucose 1-phosphate <=> Diphosphate + UDP-glucose (R00289, EC 2.7.7.9). Catalysed by UTP--glucose-1-phosphate uridylyltransferase: R0052_08665, R0052_09780.
2. UDP-glucose <=> Amylose. Reaction R00292. No gene is listed for this step.
3. From the substrate of step 1: D-Glucose 1-phosphate <=> ADP-glucose. ATP + D-Glucose 1-phosphate <=> Diphosphate + ADP-glucose (R00948, EC 2.7.7.27). Catalysed by glucose-1-phosphate adenylyltransferase: R0052_08295, glgC (R0052_08300).
4. ADP-glucose <=> Amylose. ADP-glucose + Amylose <=> ADP + Amylose (R02421, EC 2.4.1.21). Catalysed by starch synthase: glgA (R0052_08290).
5. Amylose <=> Starch (R02110, EC 2.4.1.18). Catalysed by 1,4-alpha-glucan branching enzyme: R0052_08305.

Reaction sequence 13
1. Dimethylallyl diphosphate + Isopentenyl diphosphate <=> Geranyl diphosphate. Dimethylallyl diphosphate + Isopentenyl diphosphate <=> Diphosphate + Geranyl diphosphate (R01658, EC 2.5.1.1). Catalysed by geranylgeranyl diphosphate synthase, type II: R0052_04430.
2. Geranyl diphosphate + Isopentenyl diphosphate <=> trans,trans-Farnesyl diphosphate. Geranyl diphosphate + Isopentenyl diphosphate <=> Diphosphate + trans,trans-Farnesyl diphosphate (R02003, EC 2.5.1.10). Catalysed by geranylgeranyl diphosphate synthase, type II: R0052_04430.
3. trans,trans-Farnesyl diphosphate + Isopentenyl diphosphate <=> Geranylgeranyl diphosphate. trans,trans-Farnesyl diphosphate + Isopentenyl diphosphate <=> Diphosphate + Geranylgeranyl diphosphate (R02061, EC 2.5.1.29). Catalysed by geranylgeranyl diphosphate synthase, type II: R0052_04430.

Reaction sequence 14
1. L-Serine <=> O-Acetyl-L-serine. L-Serine + Acetyl-CoA <=> O-Acetyl-L-serine + CoA (R00586, EC 2.3.1.30). Catalysed by serine O-acetyltransferase: R0052_11210; serine O-acetyltransferase: R0052_04880.
2. O-Acetyl-L-serine + Hydrogen sulfide <=> L-Cysteine. O-Acetyl-L-serine + Hydrogen sulfide <=> L-Cysteine + Acetate (R00897, EC 2.5.1.47). Catalysed by cysteine synthase: R0052_11200.

Reaction sequence 15
1. Acetyl-CoA <=> Acetyl phosphate. Acetyl-CoA + Orthophosphate <=> CoA + Acetyl phosphate (R00230, EC 2.3.1.8). Catalysed by phosphate acetyltransferase: eutD (R0052_08170).
2. Acetyl phosphate <=> Acetate. ATP + Acetate <=> ADP + Acetyl phosphate (R00315, EC 2.7.2.1). Catalysed by acetate kinase: R0052_05945, R0052_08020, R0052_09410, R0052_11310.

Reaction sequence 16 (genes listed for only part of it)
1. beta-D-Glucose 6-phosphate <=> D-Glucono-1,5-lactone 6-phosphate. Reaction R02736 (R0052_02485), as in step 1 of reaction sequence 6. Alternatively: Reaction R10907 (R0052_02485), as in step 1 of reaction sequence 6.
2. D-Glucono-1,5-lactone 6-phosphate <=> 6-Phospho-D-gluconate. Reaction R02035 (R0052_08475), as in step 2 of reaction sequence 6.
3. 6-Phospho-D-gluconate <=> D-Ribulose 5-phosphate. Reaction R01528 (R0052_11930), as in step 3 of reaction sequence 6. Alternatively: Reaction R10221 (R0052_11930), as in step 3 of reaction sequence 6.
4. D-Ribulose 5-phosphate <=> D-Xylulose 5-phosphate (R01529, EC 5.1.3.1). Catalysed by ribulose-phosphate 3-epimerase: R0052_04490.
5. From the product of step 3: D-Ribulose 5-phosphate <=> D-Ribose 5-phosphate. D-Ribose 5-phosphate <=> D-Ribulose 5-phosphate (R01056, EC 5.3.1.6). Catalysed by ribose 5-phosphate isomerase A: R0052_08855.
6. D-Ribose 5-phosphate + D-Xylulose 5-phosphate <=> Sedoheptulose 7-phosphate + D-Glyceraldehyde 3-phosphate. Reaction R01641. No gene is listed for this step.
7. Sedoheptulose 7-phosphate + D-Glyceraldehyde 3-phosphate <=> D-Erythrose 4-phosphate + D-Fructose 6-phosphate. Reaction R08575. No gene is listed for this step.
8. D-Erythrose 4-phosphate + D-Xylulose 5-phosphate <=> D-Fructose 6-phosphate + D-Glyceraldehyde 3-phosphate. Reaction R01067. No gene is listed for this step.
9. D-Fructose 6-phosphate <=> alpha-D-Glucose 6-phosphate. alpha-D-Glucose 6-phosphate <=> D-Fructose 6-phosphate (R13199, EC 5.3.1.9). Catalysed by glucose-6-phosphate isomerase: pgi (R0052_07970).
10. alpha-D-Glucose 6-phosphate <=> beta-D-Glucose 6-phosphate (R02739, EC 5.3.1.9). Catalysed by glucose-6-phosphate isomerase: pgi.

Reaction sequence 17 (genes listed for only part of it)
1. alpha-D-Glucose <=> alpha-D-Glucose 6-phosphate. Reaction R01786 or R02189 or R09085. No gene is listed for this step.
2. alpha-D-Glucose 6-phosphate <=> D-Fructose 6-phosphate. Reaction R13199 (pgi), as in step 9 of reaction sequence 16.
3. D-Fructose 6-phosphate <=> D-Fructose 1,6-bisphosphate. ATP + D-Fructose 6-phosphate <=> ADP + D-Fructose 1,6-bisphosphate (R00756, EC 2.7.1.11). Catalysed by 6-phosphofructokinase 1: R0052_06785.
4. D-Fructose 1,6-bisphosphate <=> Glycerone phosphate + D-Glyceraldehyde 3-phosphate (R01068, EC 4.1.2.13). Catalysed by fructose-bisphosphate aldolase, class II: R0052_02885.
5. Glycerone phosphate <=> D-Glyceraldehyde 3-phosphate. Reaction R01015 (tpiA), as in step 1 of reaction sequence 5.
6. D-Glyceraldehyde 3-phosphate <=> 3-Phospho-D-glyceroyl phosphate. Reaction R01061 (R0052_08200), as in step 2 of reaction sequence 5.
7. 3-Phospho-D-glyceroyl phosphate <=> 3-Phospho-D-glycerate. Reaction R01512 (pgk), as in step 3 of reaction sequence 5.
8. 3-Phospho-D-glycerate <=> 2-Phospho-D-glycerate. Reaction R01518 (gpmA, R0052_01820), as in step 4 of reaction sequence 5.
9. 2-Phospho-D-glycerate <=> Phosphoenolpyruvate. Reaction R00658 (eno), as in step 5 of reaction sequence 5.
10. Phosphoenolpyruvate <=> Pyruvate. Reaction R00200 (R0052_06780), as in step 6 of reaction sequence 5.

Reaction sequence 18 (genes listed for only part of it)
1. Malonyl-[acyl-carrier protein] <=> Malonyl-[acp] methyl ester. Reaction R09543. No gene is listed for this step.
2. Malonyl-[acp] methyl ester <=> 3-Ketoglutaryl-[acp] methyl ester. Malonyl-[acp] methyl ester + Malonyl-[acyl-carrier protein] <=> 3-Ketoglutaryl-[acp] methyl ester + CO2 + Acyl-carrier protein (R10115, EC 2.3.1.179). Catalysed by 3-oxoacyl-[acyl-carrier-protein] synthase II: R0052_11010.
3. 3-Ketoglutaryl-[acp] methyl ester <=> 3-Hydroxyglutaryl-[acp] methyl ester. 3-Ketoglutaryl-[acp] methyl ester + NADPH + H+ <=> 3-Hydroxyglutaryl-[acp] methyl ester + NADP+ (R10116, EC 1.1.1.100). Catalysed by 3-oxoacyl-[acyl-carrier protein] reductase: R0052_08430, R0052_11015.
4. 3-Hydroxyglutaryl-[acp] methyl ester <=> Enoylglutaryl-[acp] methyl ester. 3-Hydroxyglutaryl-[acp] methyl ester <=> Enoylglutaryl-[acp] methyl ester + H2O (R10117, EC 4.2.1.59). Catalysed by 3-hydroxyacyl-[acyl-carrier-protein] dehydratase: R0052_11000, R0052_11040.
5. Enoylglutaryl-[acp] methyl ester <=> Glutaryl-[acp] methyl ester. Enoylglutaryl-[acp] methyl ester + NADPH + H+ <=> Glutaryl-[acp] methyl ester + NADP+ (R10118, EC 1.3.1.10). Catalysed by enoyl-[acyl-carrier protein] reductase I: R0052_10980.
6. Glutaryl-[acp] methyl ester <=> 3-Ketopimeloyl-[acp] methyl ester. Glutaryl-[acp] methyl ester + Malonyl-[acyl-carrier protein] <=> 3-Ketopimeloyl-[acp] methyl ester + CO2 + Acyl-carrier protein (R10119, EC 2.3.1.179). Catalysed by 3-oxoacyl-[acyl-carrier-protein] synthase II: R0052_11010.
7. 3-Ketopimeloyl-[acp] methyl ester <=> 3-Hydroxypimeloyl-[acp] methyl ester. 3-Ketopimeloyl-[acp] methyl ester + NADPH + H+ <=> 3-Hydroxypimeloyl-[acp] methyl ester + NADP+ (R10120, EC 1.1.1.100). Catalysed by 3-oxoacyl-[acyl-carrier protein] reductase: R0052_08430, R0052_11015.
8. 3-Hydroxypimeloyl-[acp] methyl ester <=> Enoylpimeloyl-[acp] methyl ester. 3-Hydroxypimeloyl-[acp] methyl ester <=> Enoylpimeloyl-[acp] methyl ester + H2O (R10121, EC 4.2.1.59). Catalysed by 3-hydroxyacyl-[acyl-carrier-protein] dehydratase: R0052_11000, R0052_11040.
9. Enoylpimeloyl-[acp] methyl ester <=> Pimeloyl-[acyl-carrier protein] methyl ester. Enoylpimeloyl-[acp] methyl ester + NADPH + H+ <=> Pimeloyl-[acyl-carrier protein] methyl ester + NADP+ (R10122, EC 1.3.1.10). Catalysed by enoyl-[acyl-carrier protein] reductase I: R0052_10980.
10. Pimeloyl-[acyl-carrier protein] methyl ester <=> Pimeloyl-[acyl-carrier protein]. Reaction R09725. No gene is listed for this step.

Reaction sequence 19 (genes listed for only part of it)
1. L-Aspartate <=> 4-Phospho-L-aspartate. Reaction R00480 (R0052_07405), as in step 1 of reaction sequence 3.
2. 4-Phospho-L-aspartate <=> L-Aspartate 4-semialdehyde. Reaction R02291 (R0052_07370), as in step 2 of reaction sequence 3.
3. L-Aspartate 4-semialdehyde <=> L-Homoserine. L-Homoserine + NAD+ <=> L-Aspartate 4-semialdehyde + NADH + H+ (R01773, EC 1.1.1.3). Catalysed by homoserine dehydrogenase: R0052_04985. Alternatively: L-Homoserine + NADP+ <=> L-Aspartate 4-semialdehyde + NADPH + H+ (R01775, EC 1.1.1.3). Catalysed by homoserine dehydrogenase: R0052_04985.
4. L-Homoserine <=> O-Succinyl-L-homoserine. Succinyl-CoA + L-Homoserine <=> CoA + O-Succinyl-L-homoserine (R01777, EC 2.3.1.46). Catalysed by homoserine O-succinyltransferase/O-acetyltransferase: R0052_04880.
5. O-Succinyl-L-homoserine <=> L-Cystathionine. Reaction R03260. No gene is listed for this step.
6. From the product of step 3: L-Homoserine <=> O-Phospho-L-homoserine. Reaction R01771. No gene is listed for this step.
7. O-Phospho-L-homoserine <=> L-Cystathionine. Reaction R13363. No gene is listed for this step.
8. L-Cystathionine <=> L-Homocysteine. L-Cystathionine + H2O <=> L-Homocysteine + Ammonia + Pyruvate (R01286, EC 4.4.1.13). Catalysed by cysteine-S-conjugate beta-lyase: R0052_11205; cysteine-S-conjugate beta-lyase: R0052_05865, R0052_08005.
9. L-Homocysteine <=> L-Methionine. 5-Methyltetrahydropteroyltri-L-glutamate + L-Homocysteine <=> Tetrahydropteroyltri-L-glutamate + L-Methionine (R04405, EC 2.1.1.14). Catalysed by 5-methyltetrahydropteroyltriglutamate--homocysteine methyltransferase: R0052_10930.

Reaction sequence 20
1. L-Glutamine <=> Carbamoyl phosphate. 2 ATP + L-Glutamine + HCO3- + H2O <=> 2 ADP + Orthophosphate + L-Glutamate + Carbamoyl phosphate (R00575, EC 6.3.5.5). Catalysed by carbamoyl-phosphate synthase large subunit: carB (R0052_04280); carbamoyl-phosphate synthase small subunit: R0052_04275, R0052_05275.

The pathway described above: Metabolic pathways - Lactobacillus helveticus R0052
KEGG pathway lhr01100
Class: Pathway map
